Riboflavin metabolism in Prosthecobacter debontii
Subsystem of 48467.0 (lanl/friendlyNets), a genome-scale metabolic model of Prosthecobacter debontii. It holds 10 reactions and 5 genes.
The model file names no subsystems; reactions are grouped by the subsystem or pathway that their identifiers have in BiGG, VMH, KEGG or MetaCyc, so a group may be only a fragment of its pathway.

1. D-ribulose 5-phosphate formate-lyase (L-3,4-dihydroxybutan-2-one 4-phosphate-forming) (rxn05040_c0), EC 4.1.99.12
   D-Ribulose5-phosphate => Formate + 3-4-dihydroxy-2-butanone4-phosphate + H+  (cytosol)
   Genes: SKB04299.1

2. 5-amino-6-(D-ribitylamino)uracil butanedionetransferase (rxn03080_c0), EC 2.5.1.78
   4--1-D-Ribitylamino-5-aminouracil + 3-4-dihydroxy-2-butanone4-phosphate => 6-7-Dimethyl-8--1-D-ribityllumazine + 2 H2O + Phosphate + H+  (cytosol)
   Genes: SKB04303.1

3. 6,7-Dimethyl-8-(1-D-ribityl)lumazine:6,7-dimethyl-8-(1-D-ribityl)lumazine 2,3-butanediyltransferase (rxn00048_c0), EC 2.5.1.9
   H+ + 2 6-7-Dimethyl-8--1-D-ribityllumazine => Riboflavin + 4--1-D-Ribitylamino-5-aminouracil  (cytosol)
   Genes: SKB06805.1

4. ATP:riboflavin 5'-phosphotransferase (rxn00392_c0), EC 2.7.1.26
   Riboflavin + ATP => FMN + ADP + H+  (cytosol)
   Genes: SKB03444.1

5. ATP:FMN adenylyltransferase (rxn00122_c0), EC 2.7.7.2
   ATP + FMN => PPi + FAD  (cytosol)
   Genes: SKB03444.1

6. GTP 7,8-8,9-dihydrolase (diphosphate-forming) (rxn00300_c0), EC 3.5.4.25
   3 H2O + GTP => 2,5-Diamino-6-(5'-phosphoribosylamino)-4-pyrimidineone + PPi + Formate + 3 H+  (cytosol)
   Genes: SKB04299.1

7. 2,5-Diamino-6-hydroxy-4-(5-phosphoribosylamino)-pyrimidine 2-aminohydrolase (rxn02475_c0), EC 3.5.4.26
   H2O + H+ + 2,5-Diamino-6-(5'-phosphoribosylamino)-4-pyrimidineone => 5-Amino-6--5-phosphoribosylaminouracil + NH3  (cytosol)
   Genes: SKA96181.1

8. 5-amino-6-(5-phosphoribitylamino)uracil:NADP+ 1'-oxidoreductase (rxn02474_c0), EC 1.1.1.193
   5-Amino-6--5-phosphoribitylaminouracil + NADP <=> NADPH + H+ + 5-Amino-6--5-phosphoribosylaminouracil  (cytosol)
   Genes: SKA96181.1

9. 2,5-diamino-6-(5-phospho-D-ribitylamino)pyrimidin-4(3H)-one:NAD+ 1'-oxidoreductase (rxn10504_c0), EC 1.1.1.302
   NADH + H+ + 2,5-Diamino-6-(5'-phosphoribosylamino)-4-pyrimidineone => NAD + 2,5-diamino-6-ribitylamino-4(3H)-pyrimidinone 5'-phosphate  (cytosol)

10. 2,5-diamino-6-ribitylamino-4(3H)-pyrimidinone 5'-phosphate deaminase (rxn10506_c0), EC 3.5.4.-
   2,5-diamino-6-ribitylamino-4(3H)-pyrimidinone 5'-phosphate + H2O + H+ => NH3 + 5-Amino-6--5-phosphoribitylaminouracil  (cytosol)
   Genes: SKA96181.1

Genes: SKB04299.1, SKB03444.1, SKB04303.1, SKB06805.1, SKA96181.1